# Metabolic pathways - Mycoplasmoides pneumoniae FH
KEGG pathway mpj01100
Organism: Mycoplasmoides pneumoniae FH (Prokaryotes > Bacteria > Mycoplasmatota > Mycoplasmoides)
Genes are placed on KEGG's reference pathway by orthology. The organism may not use every step.
Class: Pathway map

## Glycolysis, core module involving three-carbon compounds (module M00002, complete in this genome)
Step 1: Glycerone phosphate <=> D-Glyceraldehyde 3-phosphate. D-Glyceraldehyde 3-phosphate <=> Glycerone phosphate (R01015, EC 5.3.1.1). Catalysed by triosephosphate isomerase (TIM): tpiA (MPNE_0734).
Step 2: D-Glyceraldehyde 3-phosphate <=> 3-Phospho-D-glyceroyl phosphate. D-Glyceraldehyde 3-phosphate + Orthophosphate + NAD+ <=> 3-Phospho-D-glyceroyl phosphate + NADH + H+ (R01061, EC 1.2.1.12). Catalysed by glyceraldehyde 3-phosphate dehydrogenase (phosphorylating): gap (MPNE_0503).
Step 3: 3-Phospho-D-glyceroyl phosphate <=> 3-Phospho-D-glycerate. ATP + 3-Phospho-D-glycerate <=> ADP + 3-Phospho-D-glyceroyl phosphate (R01512, EC 2.7.2.3). Catalysed by phosphoglycerate kinase: pgk (MPNE_0502).
Step 4: 3-Phospho-D-glycerate <=> 2-Phospho-D-glycerate. 2-Phospho-D-glycerate <=> 3-Phospho-D-glycerate (R01518, EC 5.4.2.12). Catalysed by 2,3-bisphosphoglycerate-independent phosphoglycerate mutase: gpmI (MPNE_0733).
Step 5: 2-Phospho-D-glycerate <=> Phosphoenolpyruvate. 2-Phospho-D-glycerate <=> Phosphoenolpyruvate + H2O (R00658, EC 4.2.1.11). Catalysed by enolase 1/2/3: eno (MPNE_0707).
Step 6: Phosphoenolpyruvate <=> Pyruvate. ATP + Pyruvate <=> ADP + Phosphoenolpyruvate (R00200, EC 2.7.1.40). Catalysed by pyruvate kinase: pyk (MPNE_0345).

## Phosphate acetyltransferase-acetate kinase pathway, acetyl-CoA => acetate (module M00579, complete in this genome)
Step 1: Acetyl-CoA <=> Acetyl phosphate. Acetyl-CoA + Orthophosphate <=> CoA + Acetyl phosphate (R00230, EC 2.3.1.8). Catalysed by phosphate acetyltransferase: pta (MPNE_0501).
Step 2: Acetyl phosphate <=> Acetate. ATP + Acetate <=> ADP + Acetyl phosphate (R00315, EC 2.7.2.1). Catalysed by acetate kinase: ackA (MPNE_0630).

## UDP-Galf biosynthesis, UDP-Glc => UDP-Galf (module M01004, complete in this genome)
Step 1: UDP-glucose <=> UDP-alpha-D-galactose (R00291, EC 5.1.3.2). Catalysed by UDP-glucose 4-epimerase: galE (MPNE_0289).
Step 2: UDP-alpha-D-galactose <=> UDP-alpha-D-galactofuranose (R00505, EC 5.4.99.9). Catalysed by UDP-galactopyranose mutase: glf (MPNE_0313).

## Glycolysis (Embden-Meyerhof pathway), glucose => pyruvate (module M00001, partly present)
Step 1: alpha-D-Glucose <=> alpha-D-Glucose 6-phosphate. Reaction R01786 or R02189 or R09085. No gene is listed for this step.
Step 2: alpha-D-Glucose 6-phosphate <=> D-Fructose 6-phosphate (R13199, EC 5.3.1.9). Catalysed by glucose-6-phosphate isomerase: pgi (MPNE_0282).
Step 3: D-Fructose 6-phosphate <=> D-Fructose 1,6-bisphosphate. ATP + D-Fructose 6-phosphate <=> ADP + D-Fructose 1,6-bisphosphate (R00756, EC 2.7.1.11). Catalysed by 6-phosphofructokinase 1: MPNE_0344.
Step 4: D-Fructose 1,6-bisphosphate <=> Glycerone phosphate + D-Glyceraldehyde 3-phosphate (R01068, EC 4.1.2.13). Catalysed by fructose-bisphosphate aldolase, class II: fba (MPNE_0028).
Step 5: Glycerone phosphate <=> D-Glyceraldehyde 3-phosphate. Reaction R01015 (tpiA), as in step 1 of module M00002.
Step 6: D-Glyceraldehyde 3-phosphate <=> 3-Phospho-D-glyceroyl phosphate. Reaction R01061 (gap), as in step 2 of module M00002.
Step 7: 3-Phospho-D-glyceroyl phosphate <=> 3-Phospho-D-glycerate. Reaction R01512 (pgk), as in step 3 of module M00002.
Step 8: 3-Phospho-D-glycerate <=> 2-Phospho-D-glycerate. Reaction R01518 (gpmI), as in step 4 of module M00002.
Step 9: 2-Phospho-D-glycerate <=> Phosphoenolpyruvate. Reaction R00658 (eno), as in step 5 of module M00002.
Step 10: Phosphoenolpyruvate <=> Pyruvate. Reaction R00200 (pyk), as in step 6 of module M00002.

## Reductive pentose phosphate cycle (Calvin cycle) (module M00165, partly present)
Step 1: CO2 + D-Ribulose 1,5-bisphosphate <=> 3-Phospho-D-glycerate. Reaction R00024. No gene is listed for this step.
Step 2: 3-Phospho-D-glycerate <=> 3-Phospho-D-glyceroyl phosphate. Reaction R01512 (pgk), as in step 3 of module M00002.
Step 3: 3-Phospho-D-glyceroyl phosphate <=> D-Glyceraldehyde 3-phosphate. Reaction R01061 (gap), as in step 2 of module M00002.
Step 4: D-Glyceraldehyde 3-phosphate <=> Glycerone phosphate. Reaction R01015 (tpiA), as in step 1 of module M00002.
Step 5: D-Glyceraldehyde 3-phosphate + Glycerone phosphate <=> D-Fructose 1,6-bisphosphate. Reaction R01068 (fba), as in step 4 of module M00001.
Step 6: D-Fructose 1,6-bisphosphate <=> D-Fructose 6-phosphate. Reaction R00762. No gene is listed for this step.
Step 7: D-Fructose 6-phosphate + D-Glyceraldehyde 3-phosphate <=> D-Erythrose 4-phosphate + D-Xylulose 5-phosphate (R01067, EC 2.2.1.1). Catalysed by transketolase: tkt (MPNE_0093).
Step 8: D-Erythrose 4-phosphate + Glycerone phosphate <=> Sedoheptulose 1,7-bisphosphate. Sedoheptulose 1,7-bisphosphate <=> Glycerone phosphate + D-Erythrose 4-phosphate (R01829, EC 4.1.2.13). Catalysed by fructose-bisphosphate aldolase, class II: fba.
Step 9: From the product of step 7: D-Erythrose 4-phosphate + D-Fructose 6-phosphate <=> Sedoheptulose 7-phosphate + D-Glyceraldehyde 3-phosphate. Reaction R08575. No gene is listed for this step.
Step 10: From the product of step 8: Sedoheptulose 1,7-bisphosphate <=> Sedoheptulose 7-phosphate. Reaction R01845. No gene is listed for this step.
Step 11: Sedoheptulose 7-phosphate + D-Glyceraldehyde 3-phosphate <=> D-Ribose 5-phosphate + D-Xylulose 5-phosphate (R01641, EC 2.2.1.1). Catalysed by transketolase: tkt.
Step 12: D-Ribose 5-phosphate <=> D-Ribulose 5-phosphate (R01056, EC 5.3.1.6). Catalysed by ribose 5-phosphate isomerase B: rpiB (MPNE_0696).
Step 13: From the product of step 11: D-Xylulose 5-phosphate <=> D-Ribulose 5-phosphate. D-Ribulose 5-phosphate <=> D-Xylulose 5-phosphate (R01529, EC 5.1.3.1). Catalysed by ribulose-phosphate 3-epimerase: MPNE_0283.
Step 14: D-Ribulose 5-phosphate <=> D-Ribulose 1,5-bisphosphate. Reaction R01523. No gene is listed for this step.

## Deoxyribonucleotide biosynthesis, ADP/GDP/CDP/UDP => dATP/dGTP/dCTP/dUTP (module M00053, partly present)
Step 1: ADP <=> dADP. dADP + Thioredoxin disulfide + H2O <=> Thioredoxin + ADP (R02017, EC 1.17.4.1). Catalysed by ribonucleoside-diphosphate reductase alpha chain: MPNE_0377; ribonucleoside-diphosphate reductase beta chain: MPNE_0375.
Step 2: dADP <=> dATP. Reaction R01137. No gene is listed for this step.
Step 3: New starting compound: GDP <=> dGDP. dGDP + Thioredoxin disulfide + H2O <=> GDP + Thioredoxin (R02019, EC 1.17.4.1). Catalysed by ribonucleoside-diphosphate reductase alpha chain: MPNE_0377; ribonucleoside-diphosphate reductase beta chain: MPNE_0375.
Step 4: dGDP <=> dGTP. Reaction R01857. No gene is listed for this step.
Step 5: New starting compound: CDP <=> dCDP. dCDP + Thioredoxin disulfide + H2O <=> Thioredoxin + CDP (R02024, EC 1.17.4.1). Catalysed by ribonucleoside-diphosphate reductase alpha chain: MPNE_0377; ribonucleoside-diphosphate reductase beta chain: MPNE_0375.
Step 6: dCDP <=> dCTP. Reaction R02326. No gene is listed for this step.
Step 7: New starting compound: UDP <=> dUDP. dUDP + Thioredoxin disulfide + H2O <=> Thioredoxin + UDP (R02018, EC 1.17.4.1). Catalysed by ribonucleoside-diphosphate reductase alpha chain: MPNE_0377; ribonucleoside-diphosphate reductase beta chain: MPNE_0375.
Step 8: dUDP <=> dUTP. Reaction R02331. No gene is listed for this step.

## Ascorbate degradation, ascorbate => D-xylulose-5P (module M00550, partly present)
Step 1: Ascorbate <=> L-Ascorbate 6-phosphate. Protein N(pi)-phospho-L-histidine + Ascorbate <=> Protein histidine + L-Ascorbate 6-phosphate (R07671, EC 2.7.1.194). Catalysed by ascorbate PTS system EIIA or EIIAB component: MPNE_0574; ascorbate PTS system EIIB component: MPNE_0575; ascorbate PTS system EIIC component: MPNE_0576.
Step 2: L-Ascorbate 6-phosphate <=> 3-Dehydro-L-gulonate 6-phosphate. Reaction R07677. No gene is listed for this step.
Step 3: 3-Dehydro-L-gulonate 6-phosphate <=> L-Xylulose 5-phosphate. 3-Dehydro-L-gulonate 6-phosphate + H+ <=> L-Xylulose 5-phosphate + CO2 (R07125, EC 4.1.1.85). Catalysed by 3-dehydro-L-gulonate-6-phosphate decarboxylase: MPNE_0573.
Step 4: L-Xylulose 5-phosphate <=> L-Ribulose 5-phosphate. L-Ribulose 5-phosphate <=> L-Xylulose 5-phosphate (R03244, EC 5.1.3.22). Catalysed by L-ribulose-5-phosphate 3-epimerase: MPNE_0572.
Step 5: L-Ribulose 5-phosphate <=> D-Xylulose 5-phosphate (R05850, EC 5.1.3.4). Catalysed by L-ribulose-5-phosphate 4-epimerase: araD (MPNE_0581).

## C1-unit interconversion, prokaryotes (module M00140, partly present)
Step 1: Tetrahydrofolate <=> 5,10-Methylenetetrahydrofolate. 5,10-Methylenetetrahydrofolate + Glycine + H2O <=> Tetrahydrofolate + L-Serine (R00945, EC 2.1.2.1). Catalysed by glycine hydroxymethyltransferase: glyA (MPNE_0678).
Step 2: 5,10-Methylenetetrahydrofolate <=> 5,10-Methenyltetrahydrofolate. 5,10-Methylenetetrahydrofolate + NADP+ <=> 5,10-Methenyltetrahydrofolate + NADPH (R01220, EC 1.5.1.5). Catalysed by methylenetetrahydrofolate dehydrogenase (NADP+) / methenyltetrahydrofolate cyclohydrolase: folD (MPNE_0018).
Step 3: 5,10-Methenyltetrahydrofolate <=> 10-Formyltetrahydrofolate. 5,10-Methenyltetrahydrofolate + H2O <=> 10-Formyltetrahydrofolate + H+ (R01655, EC 3.5.4.9). Catalysed by methylenetetrahydrofolate dehydrogenase (NADP+) / methenyltetrahydrofolate cyclohydrolase: folD.
Step 4: 10-Formyltetrahydrofolate <=> Tetrahydrofolate. Reaction R00943. No gene is listed for this step.

## Pyrimidine deoxyribonucleotide biosynthesis, UDP => dTTP (module M00938, partly present)
Step 1: UDP <=> dUDP. Reaction R02018 (MPNE_0377, MPNE_0375), as in step 7 of module M00053.
Step 2: dUDP <=> dUTP. Reaction R02331. No gene is listed for this step.
Step 3: dUTP <=> dUMP. Reaction R02100. No gene is listed for this step.
Step 4: dUMP <=> dTMP. dUMP + 5,10-Methylenetetrahydrofolate <=> Dihydrofolate + dTMP (R02101, EC 2.1.1.45). Catalysed by thymidylate synthase: thyA (MPNE_0373).
Step 5: dTMP <=> dTDP. ATP + dTMP <=> ADP + dTDP (R02094, EC 2.7.4.9). Catalysed by dTMP kinase: tmk (MPNE_0007).
Step 6: dTDP <=> dTTP. Reaction R02093. No gene is listed for this step.

## Further reactions
Dihydrofolate <=> Tetrahydrofolate. Tetrahydrofolate + NAD+ <=> Dihydrofolate + NADH + H+ (R00936, EC 1.5.1.3). Catalysed by dihydrofolate reductase: folA_2 (MPNE_0374).
Dihydrofolate <=> Tetrahydrofolate. Tetrahydrofolate + NADP+ <=> Dihydrofolate + NADPH + H+ (R00939, EC 1.5.1.3). Catalysed by dihydrofolate reductase: folA_2.
L-Methionine <=> S-Adenosyl-L-methionine. Orthophosphate + Diphosphate + S-Adenosyl-L-methionine <=> ATP + L-Methionine + H2O (R00177, EC 2.5.1.6). Catalysed by S-adenosylmethionine synthetase: metK (MPNE_0069).
alpha-D-Glucose 6-phosphate <=> beta-D-Glucose 6-phosphate (R02739, EC 5.3.1.9). Catalysed by glucose-6-phosphate isomerase: pgi.
L-Glutamate <=> L-Glutamyl-tRNA(Glu). tRNA(Glu) + L-Glutamate + ATP <=> L-Glutamyl-tRNA(Glu) + Diphosphate + AMP (R05578, EC 6.1.1.17, 6.1.1.24). Catalysed by glutamyl-tRNA synthetase: gltX (MPNE_0790).
Glycine <=> Ammonia. Glycine + Tetrahydrofolate + NAD+ <=> 5,10-Methylenetetrahydrofolate + Ammonia + CO2 + NADH + H+ (R01221, EC 1.4.1.27). Catalysed by dihydrolipoyl dehydrogenase: lpdA (MPNE_0452).
Guanosine <=> alpha-D-Ribose 1-phosphate. Guanosine + Orthophosphate <=> Guanine + alpha-D-Ribose 1-phosphate (R02147, EC 2.4.2.1). Catalysed by purine-nucleoside phosphorylase: deoD (MPNE_0072).
Riboflavin <=> FMN. ATP + Riboflavin <=> ADP + FMN (R00549, EC 2.7.1.26). Catalysed by riboflavin kinase / FMN adenylyltransferase: ribF (MPNE_0187).
FMN <=> FAD. ATP + FMN <=> Diphosphate + FAD (R00161, EC 2.7.7.2). Catalysed by riboflavin kinase / FMN adenylyltransferase: ribF.
Adenylyl-[sulfur-carrier protein] <=> Thiocarboxy-[sulfur-carrier protein]. [Enzyme]-S-sulfanylcysteine + Adenylyl-[sulfur-carrier protein] + Reduced acceptor <=> AMP + Thiocarboxy-[sulfur-carrier protein] + [Enzyme]-cysteine + Acceptor (R07461, EC 2.8.1.4). Catalysed by tRNA uracil 4-sulfurtransferase: thiI (MPNE_0648).
Nicotinate D-ribonucleotide <=> Deamino-NAD+. ATP + Nicotinate D-ribonucleotide <=> Diphosphate + Deamino-NAD+ (R03005, EC 2.7.7.18). Catalysed by nicotinate-nucleotide adenylyltransferase: nadD (MPNE_0390).
Deamino-NAD+ <=> NAD+. ATP + Deamino-NAD+ + Ammonia <=> AMP + Diphosphate + NAD+ (R00189, EC 6.3.1.5). Catalysed by NAD+ synthase: nadE (MPNE_0661).
Enzyme N6-(dihydrolipoyl)lysine <=> Enzyme N6-(lipoyl)lysine. Enzyme N6-(dihydrolipoyl)lysine + NAD+ <=> Enzyme N6-(lipoyl)lysine + NADH + H+ (R07618, EC 1.8.1.4). Catalysed by dihydrolipoyl dehydrogenase: lpdA.
D-Mannose 6-phosphate <=> D-Mannose 1-phosphate (R01818, EC 5.4.2.8). Catalysed by phosphomannomutase: MPNE_0077.
Anthraniloyl-CoA <=> 2-Methylquinolin-4-ol. Anthraniloyl-CoA + 2 Malonyl-CoA <=> 2-Methylquinolin-4-ol + 3 CO2 + 3 CoA (R12049, EC 2.3.1.-). Catalysed by acyl carrier protein: MPNE_0475.
D-Glucose 1-phosphate <=> UDP-glucose. UTP + D-Glucose 1-phosphate <=> Diphosphate + UDP-glucose (R00289, EC 2.7.7.9). Catalysed by UTP--glucose-1-phosphate uridylyltransferase: galU (MPNE_0777).
Inosine <=> Hypoxanthine. Inosine + Orthophosphate <=> Hypoxanthine + alpha-D-Ribose 1-phosphate (R01863, EC 2.4.2.1). Catalysed by purine-nucleoside phosphorylase: deoD.
Thiamin monophosphate <=> Thiamine. Thiamin monophosphate + H2O <=> Thiamine + Orthophosphate (R02135, EC 3.1.3.100). Catalysed by ribosome biogenesis GTPase / thiamine phosphate phosphatase: rsgA (MPNE_0281).
AMP <=> ADP. ATP + AMP <=> 2 ADP (R00127, EC 2.7.4.3). Catalysed by adenylate kinase: MPNE_0214.
GMP <=> GDP. ATP + GMP <=> ADP + GDP (R00332, EC 2.7.4.8). Catalysed by guanylate kinase: gmk (MPNE_0278).
UMP <=> UDP. ATP + UMP <=> ADP + UDP (R00158, EC 2.7.4.22). Catalysed by uridylate kinase: pyrH (MPNE_0737).
Dihydrolipoylprotein <=> Lipoylprotein. Dihydrolipoylprotein + NAD+ <=> Lipoylprotein + NADH + H+ (R03815, EC 1.8.1.4). Catalysed by dihydrolipoyl dehydrogenase: lpdA.
1-Acyl-sn-glycerol 3-phosphate <=> Phosphatidate. Phosphatidate + CoA <=> 1-Acyl-sn-glycerol 3-phosphate + Acyl-CoA (R02241, EC 2.3.1.51). Catalysed by 1-acyl-sn-glycerol-3-phosphate acyltransferase: MPNE_0341.
Phosphatidate <=> CDP-diacylglycerol. CTP + Phosphatidate <=> Diphosphate + CDP-diacylglycerol (R01799, EC 2.7.7.41). Catalysed by phosphatidate cytidylyltransferase: cdsA (MPNE_0742).
D-Ribose 5-phosphate <=> 5-Phospho-alpha-D-ribose 1-diphosphate. ATP + D-Ribose 5-phosphate <=> AMP + 5-Phospho-alpha-D-ribose 1-diphosphate (R01049, EC 2.7.6.1). Catalysed by ribose-phosphate pyrophosphokinase: prs (MPNE_0082).
2-Oxoadipate <=> Glutaryl-CoA. 2-Oxoadipate + CoA + NAD+ <=> Glutaryl-CoA + CO2 + NADH + H+ (R01933, EC 1.2.1.-). Catalysed by dihydrolipoyl dehydrogenase: lpdA.
Octanoic acid <=> [Lipoyl-carrier protein E2]-N6-octanoyl-L-lysine. ATP + Octanoic acid + Lipoyl-carrier protein E2 <=> [Lipoyl-carrier protein E2]-N6-octanoyl-L-lysine + AMP + Diphosphate (R12429, EC 6.3.1.20). Catalysed by lipoate---protein ligase: MPNE_0451.
CoA <=> Acyl-carrier protein. CoA + Apo-[acyl-carrier protein] <=> Adenosine 3',5'-bisphosphate + Acyl-carrier protein (R01625, EC 2.7.8.7). Catalysed by holo-[acyl-carrier protein] synthase: MPNE_0340.
Propanoyl-CoA <=> Propanoyl phosphate. Propanoyl-CoA + Orthophosphate <=> Propanoyl phosphate + CoA (R00921, EC 2.3.1.8). Catalysed by phosphate acetyltransferase: pta.
Ammonia <=> Carbamoyl phosphate. ATP + Ammonia + HCO3- <=> ADP + Carbamoyl phosphate + H2O (R00150, EC 2.7.2.2). Catalysed by carbamate kinase: MPNE_0357.
Pyruvate <=> Acetyl-CoA. Pyruvate + CoA + NAD+ <=> Acetyl-CoA + CO2 + NADH + H+ (R00209, EC 1.2.1.104). Catalysed by pyruvate dehydrogenase E1 component subunit alpha: pdhA (MPNE_0455); pyruvate dehydrogenase E1 component subunit beta: pdhB (MPNE_0454); dihydrolipoyl dehydrogenase: lpdA; pyruvate dehydrogenase E2 component (dihydrolipoyllysine-residue acetyltransferase): MPNE_0453.
Pyruvate <=> (S)-Lactate. (S)-Lactate + NAD+ <=> Pyruvate + NADH + H+ (R00703, EC 1.1.1.27). Catalysed by L-lactate dehydrogenase: MPNE_0786.
Phosphoenolpyruvate <=> Pyruvate. Nucleoside triphosphate + Pyruvate <=> NDP + Phosphoenolpyruvate (R02320, EC 2.7.1.40). Catalysed by pyruvate kinase: pyk.
2-Oxoglutarate <=> Succinyl-CoA. 2-Oxoglutarate + CoA + NAD+ <=> Succinyl-CoA + CO2 + NADH + H+ (R08549, EC 1.2.1.105). Catalysed by dihydrolipoyl dehydrogenase: lpdA.
GTP <=> Guanosine 3'-diphosphate 5'-triphosphate. ATP + GTP <=> AMP + Guanosine 3'-diphosphate 5'-triphosphate (R00429, EC 2.7.6.5). Catalysed by GTP diphosphokinase / guanosine-3',5'-bis(diphosphate) 3'-diphosphatase: MPNE_0460.
Guanosine 3',5'-bis(diphosphate) <=> GDP. Guanosine 3',5'-bis(diphosphate) + H2O <=> GDP + Diphosphate (R00336, EC 3.1.7.2). Catalysed by GTP diphosphokinase / guanosine-3',5'-bis(diphosphate) 3'-diphosphatase: MPNE_0460.
GDP <=> GTP. GTP + Pyruvate <=> GDP + Phosphoenolpyruvate (R00430, EC 2.7.1.40). Catalysed by pyruvate kinase: pyk.
Guanine <=> GMP. GMP + Diphosphate <=> Guanine + 5-Phospho-alpha-D-ribose 1-diphosphate (R01229, EC 2.4.2.8). Catalysed by hypoxanthine phosphoribosyltransferase: hpt (MPNE_0784).
Xanthine <=> Xanthosine 5'-phosphate. Xanthosine 5'-phosphate + Diphosphate <=> Xanthine + 5-Phospho-alpha-D-ribose 1-diphosphate (R02142, EC 2.4.2.8). Catalysed by hypoxanthine phosphoribosyltransferase: hpt.
Xanthosine <=> Xanthine. Xanthosine + Orthophosphate <=> Xanthine + alpha-D-Ribose 1-phosphate (R02297, EC 2.4.2.1). Catalysed by purine-nucleoside phosphorylase: deoD.
Deoxyguanosine <=> Guanine. Deoxyguanosine + Orthophosphate <=> Guanine + 2-Deoxy-D-ribose 1-phosphate (R01969, EC 2.4.2.1). Catalysed by purine-nucleoside phosphorylase: deoD.
Dihydrofolate <=> Folate. Dihydrofolate + NAD+ <=> Folate + NADH + H+ (R02235, EC 1.5.1.3). Catalysed by dihydrofolate reductase: folA_2.
Folate <=> Tetrahydrofolate. Tetrahydrofolate + 2 NAD+ <=> Folate + 2 NADH + 2 H+ (R00937, EC 1.5.1.3). Catalysed by dihydrofolate reductase: folA_2.
Folinic acid <=> 5,10-Methenyltetrahydrofolate. ATP + Folinic acid + H+ <=> ADP + Orthophosphate + 5,10-Methenyltetrahydrofolate (R02301, EC 6.3.3.2). Catalysed by 5-formyltetrahydrofolate cyclo-ligase: MPNE_0404.
Tetrahydrofolate <=> 10-Formyltetrahydrofolate. L-Methionyl-tRNA + 10-Formyltetrahydrofolate <=> Tetrahydrofolate + N-Formylmethionyl-tRNA (R03940, EC 2.1.2.9). Catalysed by methionyl-tRNA formyltransferase: fmt (MPNE_0640).
Folate <=> Tetrahydrofolate. Tetrahydrofolate + 2 NADP+ <=> Folate + 2 NADPH + 2 H+ (R00940, EC 1.5.1.3). Catalysed by dihydrofolate reductase: folA_2.
Dihydrofolate <=> Folate. Dihydrofolate + NADP+ <=> Folate + NADPH + H+ (R02236, EC 1.5.1.3). Catalysed by dihydrofolate reductase: folA_2.
Adenosine <=> Adenine. Adenosine + Orthophosphate <=> Adenine + alpha-D-Ribose 1-phosphate (R01561, EC 2.4.2.1). Catalysed by purine-nucleoside phosphorylase: deoD.
AMP <=> Adenine. AMP + Diphosphate <=> Adenine + 5-Phospho-alpha-D-ribose 1-diphosphate (R00190, EC 2.4.2.7). Catalysed by adenine phosphoribosyltransferase: apt (MPNE_0457).
dATP <=> dADP. dATP + Pyruvate <=> dADP + Phosphoenolpyruvate (R01138, EC 2.7.1.40). Catalysed by pyruvate kinase: pyk.
dADP <=> dAMP. ATP + dAMP <=> ADP + dADP (R01547, EC 2.7.4.3). Catalysed by adenylate kinase: MPNE_0214.
Deoxyadenosine <=> Adenine. Deoxyadenosine + Orthophosphate <=> Adenine + 2-Deoxy-D-ribose 1-phosphate (R02557, EC 2.4.2.1). Catalysed by purine-nucleoside phosphorylase: deoD.
1-(5'-Phosphoribosyl)-5-amino-4-imidazolecarboxamide <=> 5-Amino-4-imidazolecarboxyamide. 1-(5'-Phosphoribosyl)-5-amino-4-imidazolecarboxamide + Diphosphate <=> 5-Amino-4-imidazolecarboxyamide + 5-Phospho-alpha-D-ribose 1-diphosphate (R04378, EC 2.4.2.7). Catalysed by adenine phosphoribosyltransferase: apt.
Hypoxanthine <=> Deoxyinosine. Deoxyinosine + Orthophosphate <=> Hypoxanthine + 2-Deoxy-D-ribose 1-phosphate (R02748, EC 2.4.2.1). Catalysed by purine-nucleoside phosphorylase: deoD.
IMP <=> Hypoxanthine. IMP + Diphosphate <=> Hypoxanthine + 5-Phospho-alpha-D-ribose 1-diphosphate (R01132, EC 2.4.2.8). Catalysed by hypoxanthine phosphoribosyltransferase: hpt.
D-Fructose 1-phosphate <=> Glycerone phosphate. D-Fructose 1-phosphate <=> Glycerone phosphate + D-Glyceraldehyde (R02568, EC 4.1.2.13). Catalysed by fructose-bisphosphate aldolase, class II: fba.
D-Fructose 1-phosphate <=> D-Fructose 1,6-bisphosphate. ATP + D-Fructose 1-phosphate <=> ADP + D-Fructose 1,6-bisphosphate (R13203, EC 2.7.1.56). Catalysed by 1-phosphofructokinase: MPNE_0089.
D-Fructose <=> D-Fructose 1-phosphate. Protein N(pi)-phospho-L-histidine + D-Fructose <=> Protein histidine + D-Fructose 1-phosphate (R03232, EC 2.7.1.202). Catalysed by fructose PTS system EIIBC or EIIC component: MPNE_0088.
alpha-D-Glucose 6-phosphate <=> alpha-D-Glucose. Protein N(pi)-phospho-L-histidine + D-Glucose <=> Protein histidine + alpha-D-Glucose 6-phosphate (R02738, EC 2.7.1.199). Catalysed by glucose PTS system EIICBA or EIICB component: MPNE_0239.
Cytidine <=> Uridine. Cytidine + H2O <=> Uridine + Ammonia (R01878, EC 3.5.4.5). Catalysed by cytidine deaminase: cdd (MPNE_0075).
CMP <=> Cytidine. ATP + Cytidine <=> ADP + CMP (R00513, EC 2.7.1.48). Catalysed by uridine kinase: udk (MPNE_0662).
CMP <=> Cytidine. UTP + Cytidine <=> UDP + CMP (R00516). Catalysed by uridine kinase: udk.
CMP <=> Cytidine. GTP + Cytidine <=> GDP + CMP (R00517, EC 2.7.1.48). Catalysed by uridine kinase: udk.
CMP <=> Cytidine. dATP + Cytidine <=> dADP + CMP (R01548). Catalysed by uridine kinase: udk.
CMP <=> Cytidine. dGTP + Cytidine <=> dGDP + CMP (R02091). Catalysed by uridine kinase: udk.
CMP <=> Cytidine. dCTP + Cytidine <=> dCDP + CMP (R02371). Catalysed by uridine kinase: udk.
CMP <=> Cytidine. dUTP + Cytidine <=> dUDP + CMP (R02372). Catalysed by uridine kinase: udk.
CDP <=> CMP. ATP + CMP <=> ADP + CDP (R00512, EC 2.7.4.25). Catalysed by CMP/dCMP kinase: cmk (MPNE_0556).
dUDP <=> dUMP. ATP + dUMP <=> ADP + dUDP (R02098, EC 2.7.4.9). Catalysed by dTMP kinase: tmk.
L-Serine <=> 5,10-Methylenetetrahydromethanopterin. L-Serine + 5,6,7,8-Tetrahydromethanopterin <=> 5,10-Methylenetetrahydromethanopterin + Glycine + H2O (R09099, EC 2.1.2.1). Catalysed by glycine hydroxymethyltransferase: glyA.
UMP <=> Uracil. UMP + Diphosphate <=> Uracil + 5-Phospho-alpha-D-ribose 1-diphosphate (R00966, EC 2.4.2.9). Catalysed by uracil phosphoribosyltransferase: upp (MPNE_0036).
UMP <=> Uridine. UTP + Uridine <=> UDP + UMP (R00967). Catalysed by uridine kinase: udk.
UMP <=> Uridine. GTP + Uridine <=> GDP + UMP (R00968, EC 2.7.1.48). Catalysed by uridine kinase: udk.
UMP <=> Uridine. ITP + Uridine <=> IDP + UMP (R00970). Catalysed by uridine kinase: udk.
UMP <=> Uridine. dGTP + Uridine <=> dGDP + UMP (R01880). Catalysed by uridine kinase: udk.
UMP <=> Uridine. dTTP + Uridine <=> dTDP + UMP (R02097). Catalysed by uridine kinase: udk.
UMP <=> Uridine. dCTP + Uridine <=> dCDP + UMP (R02327). Catalysed by uridine kinase: udk.
UMP <=> Uridine. dUTP + Uridine <=> dUDP + UMP (R02332). Catalysed by uridine kinase: udk.
Thiamin diphosphate <=> Thiamin monophosphate. Thiamin diphosphate + H2O <=> Thiamin monophosphate + Orthophosphate (R00615, EC 3.6.1.-). Catalysed by ribosome biogenesis GTPase / thiamine phosphate phosphatase: rsgA.
Thiamin diphosphate <=> Thiamin triphosphate. Thiamin diphosphate + ADP <=> Thiamin triphosphate + AMP (R11319, EC 2.7.4.3). Catalysed by adenylate kinase: MPNE_0214.
Nicotinate D-ribonucleoside <=> Nicotinate. Nicotinate D-ribonucleoside + Orthophosphate <=> Nicotinate + alpha-D-Ribose 1-phosphate + H+ (R02295, EC 2.4.2.1). Catalysed by purine-nucleoside phosphorylase: deoD.
NAD+ <=> NADP+. ATP + NAD+ <=> ADP + NADP+ (R00104, EC 2.7.1.23). Catalysed by NAD+ kinase: MPNE_0299.
dGDP <=> dGTP. dGTP + Pyruvate <=> dGDP + Phosphoenolpyruvate (R01858, EC 2.7.1.40). Catalysed by pyruvate kinase: pyk.
dGDP <=> dGMP. ATP + dGMP <=> ADP + dGDP (R02090, EC 2.7.4.8). Catalysed by guanylate kinase: gmk.
dCDP <=> dCMP. ATP + dCMP <=> ADP + dCDP (R01665, EC 2.7.4.25). Catalysed by CMP/dCMP kinase: cmk.
L-Citrulline <=> L-Arginine. L-Arginine + H2O <=> L-Citrulline + Ammonia (R00552, EC 3.5.3.6). Catalysed by arginine deiminase: MPNE_0660.
Thymine <=> Thymidine. Thymidine + Orthophosphate <=> Thymine + 2-Deoxy-D-ribose 1-phosphate (R01570, EC 2.4.2.4). Catalysed by thymidine phosphorylase: MPNE_0074.
Thymidine <=> dTMP. ATP + Thymidine <=> ADP + dTMP (R01567, EC 2.7.1.21). Catalysed by thymidine kinase: tdk (MPNE_0047).
Tetrahydrobiopterin <=> 7,8-Dihydrobiopterin. Tetrahydrobiopterin + NADP+ <=> 7,8-Dihydrobiopterin + NADPH + H+ (R11765, EC 1.5.1.3). Catalysed by dihydrofolate reductase: folA_2.
Propanoate <=> Propanoyl phosphate. ATP + Propanoate <=> ADP + Propanoyl phosphate (R01353, EC 2.7.2.1). Catalysed by acetate kinase: ackA.
D-Tagatose 6-phosphate <=> D-Tagatose 1,6-bisphosphate. D-Tagatose 6-phosphate + ATP <=> D-Tagatose 1,6-bisphosphate + ADP (R03236, EC 2.7.1.11). Catalysed by 6-phosphofructokinase 1: MPNE_0344.
D-Tagatose 6-phosphate <=> D-Tagatose 1,6-bisphosphate. CTP + D-Tagatose 6-phosphate <=> CDP + D-Tagatose 1,6-bisphosphate (R03237, EC 2.7.1.11). Catalysed by 6-phosphofructokinase 1: MPNE_0344.
D-Tagatose 6-phosphate <=> D-Tagatose 1,6-bisphosphate. UTP + D-Tagatose 6-phosphate <=> UDP + D-Tagatose 1,6-bisphosphate (R03238, EC 2.7.1.11). Catalysed by 6-phosphofructokinase 1: MPNE_0344.
D-Tagatose 6-phosphate <=> D-Tagatose 1,6-bisphosphate. ITP + D-Tagatose 6-phosphate <=> IDP + D-Tagatose 1,6-bisphosphate (R03239, EC 2.7.1.11). Catalysed by 6-phosphofructokinase 1: MPNE_0344.
3'-Phosphoadenylyl sulfate <=> Adenylyl sulfate. 3'-Phosphoadenylyl sulfate + H2O <=> Adenylyl sulfate + Orthophosphate (R00508, EC 3.1.3.7). Catalysed by bifunctional oligoribonuclease and PAP phosphatase NrnA: MPNE_0164, MPNE_0647.
UDP-L-arabinose <=> UDP-L-arabinofuranose (R09009, EC 5.4.99.9). Catalysed by UDP-galactopyranose mutase: glf.
sn-Glycerol 3-phosphate <=> Glycerol. ATP + Glycerol <=> ADP + sn-Glycerol 3-phosphate (R00847, EC 2.7.1.30). Catalysed by glycerol kinase: glpK (MPNE_0055).
sn-Glycerol 3-phosphate <=> Glycerone phosphate. sn-Glycerol 3-phosphate + FAD <=> Glycerone phosphate + FADH2 (R00848, EC 1.1.5.3). Catalysed by glycerol-3-phosphate dehydrogenase: MPNE_0056.
sn-Glycerol 3-phosphate <=> 1-Acyl-sn-glycerol 3-phosphate. Acyl phosphate + sn-Glycerol 3-phosphate <=> 1-Acyl-sn-glycerol 3-phosphate + Orthophosphate (R12241, EC 2.3.1.275). Catalysed by acyl phosphate:glycerol-3-phosphate acyltransferase: plsY (MPNE_0405).
1,2-Diacyl-sn-glycerol <=> 3-D-Glucosyl-1,2-diacylglycerol. UDP-glucose + 1,2-Diacyl-sn-glycerol <=> UDP + 3-D-Glucosyl-1,2-diacylglycerol (R02689, EC 2.4.1.315). Catalysed by processive 1,2-diacylglycerol beta-glycosyltransferase: MPNE_0563.
3-D-Glucosyl-1,2-diacylglycerol <=> Diglucosyldiacylglycerol. 3-D-Glucosyl-1,2-diacylglycerol + UDP-glucose <=> Diglucosyldiacylglycerol + UDP (R04377, EC 2.4.1.315). Catalysed by processive 1,2-diacylglycerol beta-glycosyltransferase: MPNE_0563.
CDP-diacylglycerol <=> Phosphatidylglycerophosphate. CDP-diacylglycerol + sn-Glycerol 3-phosphate <=> CMP + Phosphatidylglycerophosphate (R01801, EC 2.7.8.5). Catalysed by CDP-diacylglycerol---glycerol-3-phosphate 3-phosphatidyltransferase: pgsA (MPNE_0285).
D-Glucose 6-phosphate <=> D-Fructose 6-phosphate (R00771, EC 5.3.1.9). Catalysed by glucose-6-phosphate isomerase: pgi.
Cys-Gly <=> Glycine + L-Cysteine. Cys-Gly + H2O <=> L-Cysteine + Glycine (R00899, EC 3.4.11.1). Catalysed by leucyl aminopeptidase: MPNE_0674.
R-S-Cysteinylglycine <=> S-Substituted L-cysteine. R-S-Cysteinylglycine + H2O <=> S-Substituted L-cysteine + Glycine (R04951, EC 3.4.11.1). Catalysed by leucyl aminopeptidase: MPNE_0674.
Peptide <=> L-Proline. Peptide + H2O <=> L-Proline + Peptide (R00135, EC 3.4.11.5). Catalysed by proline iminopeptidase: pip (MPNE_0025).
D-Mannitol 1-phosphate <=> D-Fructose 6-phosphate. D-Mannitol 1-phosphate + NAD+ <=> D-Fructose 6-phosphate + NADH + H+ (R00758, EC 1.1.1.17). Catalysed by mannitol-1-phosphate 5-dehydrogenase: MPNE_0760.
Nicotinamide-beta-riboside <=> Nicotinamide. Nicotinamide-beta-riboside + Orthophosphate <=> Nicotinamide + alpha-D-Ribose 1-phosphate (R02294, EC 2.4.2.1). Catalysed by purine-nucleoside phosphorylase: deoD.
Nicotinamide D-ribonucleotide <=> NAD+. ATP + Nicotinamide D-ribonucleotide <=> Diphosphate + NAD+ (R00137, EC 2.7.7.18). Catalysed by nicotinate-nucleotide adenylyltransferase: nadD.
Nicotinamide D-ribonucleotide <=> Nicotinamide. Nicotinamide D-ribonucleotide + Diphosphate <=> Nicotinamide + 5-Phospho-alpha-D-ribose 1-diphosphate (R01271, EC 2.4.2.12). Catalysed by nicotinamide phosphoribosyltransferase: pncB (MPNE_0051).
Nicotinamide D-ribonucleotide <=> Nicotinate D-ribonucleotide. Nicotinamide D-ribonucleotide + H2O <=> Nicotinate D-ribonucleotide + Ammonia (R02322, EC 3.5.1.42). Catalysed by nicotinamide-nucleotide amidase: MPNE_0286.
Deoxycytidine <=> Deoxyuridine. Deoxycytidine + H2O <=> Deoxyuridine + Ammonia (R02485, EC 3.5.4.5). Catalysed by cytidine deaminase: cdd.
Deoxyuridine <=> dUMP. ATP + Deoxyuridine <=> ADP + dUMP (R02099, EC 2.7.1.21). Catalysed by thymidine kinase: tdk.
Deoxyuridine <=> Uracil. Deoxyuridine + Orthophosphate <=> Uracil + 2-Deoxy-D-ribose 1-phosphate (R02484, EC 2.4.2.4, 2.4.2.1). Catalysed by thymidine phosphorylase: MPNE_0074; purine-nucleoside phosphorylase: deoD.
Mannitol <=> D-Mannitol 1-phosphate. Protein N(pi)-phospho-L-histidine + Mannitol <=> Protein histidine + D-Mannitol 1-phosphate (R02704, EC 2.7.1.197). Catalysed by mannitol PTS system EIIA component: MPNE_0761.
beta-D-Fructose 6-phosphate <=> alpha-D-Glucose 6-phosphate. alpha-D-Glucose 6-phosphate <=> beta-D-Fructose 6-phosphate (R02740, EC 5.3.1.9). Catalysed by glucose-6-phosphate isomerase: pgi.
2-Deoxy-D-ribose 5-phosphate <=> D-Glyceraldehyde 3-phosphate. 2-Deoxy-D-ribose 5-phosphate <=> D-Glyceraldehyde 3-phosphate + Acetaldehyde (R01066, EC 4.1.2.4). Catalysed by deoxyribose-phosphate aldolase: deoC (MPNE_0073).
3-Mercaptolactate <=> Mercaptopyruvate. 3-Mercaptolactate + NAD+ <=> Mercaptopyruvate + NADH + H+ (R03104, EC 1.1.1.27). Catalysed by L-lactate dehydrogenase: MPNE_0786.
2',3'-Cyclic AMP <=> 3'-AMP. 2',3'-Cyclic AMP + H2O <=> 3'-AMP (R03537, EC 3.1.4.16). Catalysed by 2',3'-cyclic-nucleotide 2'-phosphodiesterase: MPNE_0406.
2',3'-Cyclic UMP <=> 3'-UMP. 2',3'-Cyclic UMP + H2O <=> 3'-UMP (R03538, EC 3.1.4.16). Catalysed by 2',3'-cyclic-nucleotide 2'-phosphodiesterase: MPNE_0406.
Carbamate <=> Carbamoyl phosphate. ATP + Carbamate <=> ADP + Carbamoyl phosphate (R01395, EC 2.7.2.2). Catalysed by carbamate kinase: MPNE_0357.
D-Allose 6-phosphate <=> D-Allulose 6-phosphate (R09030, EC 5.3.1.6). Catalysed by ribose 5-phosphate isomerase B: rpiB.
L-Selenocysteine <=> L-Alanine + Hydrogen selenide. L-Selenocysteine + Reduced acceptor <=> Hydrogen selenide + L-Alanine + Acceptor (R03599, EC 4.4.1.16). Catalysed by cysteine desulfurase / selenocysteine lyase: MPNE_0567.
Glutaminyl-tRNA <=> L-Glutamyl-tRNA(Gln). Glutaminyl-tRNA + L-Glutamate + Orthophosphate + ADP <=> L-Glutamyl-tRNA(Gln) + L-Glutamine + ATP + H2O (R03905, EC 6.3.5.7). Catalysed by aspartyl-tRNA(Asn)/glutamyl-tRNA(Gln) amidotransferase subunit A: gatA (MPNE_0269); aspartyl-tRNA(Asn)/glutamyl-tRNA(Gln) amidotransferase subunit B: gatB (MPNE_0270).
L-Glutamyl-tRNA(Gln) <=> L-Glutamate. ATP + L-Glutamate + tRNA(Gln) <=> AMP + Diphosphate + L-Glutamyl-tRNA(Gln) (R03651, EC 6.1.1.24). Catalysed by nondiscriminating glutamyl-tRNA synthetase: gltX.
2',3'-Cyclic CMP <=> 3'-CMP. 2',3'-Cyclic CMP + H2O <=> 3'-CMP (R03929, EC 3.1.4.16). Catalysed by 2',3'-cyclic-nucleotide 2'-phosphodiesterase: MPNE_0406.
L-Selenomethionine <=> Selenomethionyl-tRNA(Met). ATP + L-Selenomethionine + tRNA(Met) <=> AMP + Diphosphate + Selenomethionyl-tRNA(Met) (R04773, EC 6.1.1.10). Catalysed by methionyl-tRNA synthetase: metG (MPNE_0026).
2',3'-Cyclic GMP <=> Guanosine 3'-phosphate. 2',3'-Cyclic GMP + H2O <=> Guanosine 3'-phosphate (R05135, EC 3.1.4.16). Catalysed by 2',3'-cyclic-nucleotide 2'-phosphodiesterase: MPNE_0406.
(R)-Lipoate <=> Lipoyl-AMP. ATP + (R)-Lipoate <=> Diphosphate + Lipoyl-AMP (R07770, EC 6.3.1.20). Catalysed by lipoate---protein ligase: MPNE_0451.
(R)-Lipoate <=> Enzyme N6-(lipoyl)lysine. ATP + (R)-Lipoate + [Lipoyl-carrier protein]-L-lysine <=> Protein N6-(lipoyl)lysine + AMP + Diphosphate (R11143, EC 6.3.1.20). Catalysed by lipoate---protein ligase: MPNE_0451.
Acyl-[acyl-carrier protein] <=> Acyl phosphate. Acyl-[acyl-carrier protein] + Orthophosphate <=> Acyl phosphate + Acyl-carrier protein (R12240, EC 2.3.1.274). Catalysed by phosphate acyltransferase: plsX (MPNE_0643).
(R)-Lipoate <=> Lipoylprotein. ATP + (R)-Lipoate + Glycine cleavage system H <=> Lipoylprotein + AMP + Diphosphate (R12433, EC 6.3.1.20). Catalysed by lipoate---protein ligase: MPNE_0451.
Dihydrolipoate <=> Dihydrolipoyl-AMP. ATP + Dihydrolipoate <=> Dihydrolipoyl-AMP + Diphosphate (R12434). Catalysed by lipoate---protein ligase: MPNE_0451.

## Other genes on the map
atpB (MPNE_0705): ATP synthase F0, A subunit [K02108]
atpF (MPNE_0703): ATP synthase F0, B subunit [K02109]
atpA (MPNE_0701): ATP synthase F1, alpha subunit [K02111; EC 7.1.2.2, 7.2.2.1]
atpD (MPNE_0699): ATP synthase F1, beta subunit [K02112; EC 7.1.2.2, 7.2.2.1]
atpH (MPNE_0702): ATP synthase F1, delta subunit [K02113]
atpC (MPNE_0698): ATP synthase F1, epsilon subunit [K02114]
atpG (MPNE_0700): ATP synthase F1, gamma subunit [K02115]

## Modules complete in this genome
Glycolysis, core module involving three-carbon compounds (M00002)
PRPP biosynthesis, ribose-5P => PRPP (M00005)
Phosphate acetyltransferase-acetate kinase pathway, acetyl-CoA => acetate (M00579)
Pyruvate oxidation, pyruvate => acetyl-CoA (M00307)
UDP-Galf biosynthesis, UDP-Glc => UDP-Galf (M01004)
